AGORA2 Staphylococcus aureus M1244: Peptide metabolism
Organism: Staphylococcus aureus M1244
18 reactions and 3 genes.

- L-alanyl-L-aspartate + H2O <-> L-alanine + L-aspartate in the cytosol. Hydrolysis of L-alanyl-L-aspartate (EC 3.4.11.23), encoded by WWE_RS05695 or WWE_RS13165 or WWE_RS16410.
- L-alanyl-L-glutamine + H2O <-> L-alanine + L-glutamine in the cytosol. Hydrolysis of L-alanyl-L-glutamine (EC 3.4.11.23), encoded by WWE_RS05695 or WWE_RS13165 or WWE_RS16410.
- L-alanyl-L-glutamate + H2O <-> L-alanine + L-glutamate in the cytosol. Hydrolysis of L-alanyl-L-glutamate (EC 3.4.11.23), encoded by WWE_RS05695 or WWE_RS13165 or WWE_RS16410.
- L-alanylglycine + H2O <-> L-alanine + Glycine in the cytosol. Hydrolysis of L-alanylglycine (EC 3.4.11.23), encoded by WWE_RS05695 or WWE_RS13165 or WWE_RS16410.
- L-alanyl-L-histidine + H2O <-> L-alanine + L-histidine in the cytosol. Hydrolysis of L-alanyl-L-histidine (EC 3.4.11.23), encoded by WWE_RS05695 or WWE_RS13165 or WWE_RS16410.
- L-alanyl-L-leucine + H2O <-> L-alanine + L-leucine in the cytosol. Hydrolysis of L-alanyl-L-leucine (EC 3.4.11.23), encoded by WWE_RS05695 or WWE_RS13165 or WWE_RS16410.
- L-alanyl-L-threonine + H2O <-> L-alanine + L-threonine in the cytosol. Hydrolysis of L-alanyl-L-threonine (EC 3.4.11.23), encoded by WWE_RS05695 or WWE_RS13165 or WWE_RS16410.
- H2O + L-methionyl-L-alanine <-> L-alanine + L-methionine in the cytosol. Hydrolysis of L-methionyl-L-alanine (EC 3.4.11.23), encoded by WWE_RS05695 or WWE_RS13165 or WWE_RS16410.
- Glycyl-L-methionine + H2O <-> Glycine + L-methionine in the cytosol. Hydrolysis of Glycyl-L-methionine (EC 3.4.11.23), encoded by WWE_RS05695 or WWE_RS13165 or WWE_RS16410.
- Glycyl-L-asparagine + H2O <-> L-asparagine + Glycine in the cytosol. Hydrolysis of Glycyl-L-asparagine (EC 3.4.11.23), encoded by WWE_RS05695 or WWE_RS13165 or WWE_RS16410.
- Glycyl-L-aspartate + H2O <-> L-aspartate + Glycine in the cytosol. Hydrolysis of Glycyl-L-aspartate (EC 3.4.11.23), encoded by WWE_RS05695 or WWE_RS13165 or WWE_RS16410.
- Glycyl-L-glutamine + H2O <-> L-glutamine + Glycine in the cytosol. Hydrolysis of Glycyl-L-glutamine (EC 3.4.11.23), encoded by WWE_RS05695 or WWE_RS13165 or WWE_RS16410.
- Glycyl-L-glutamate + H2O <-> L-glutamate + Glycine in the cytosol. Hydrolysis of Glycyl-L-glutamate (EC 3.4.11.23), encoded by WWE_RS05695 or WWE_RS13165 or WWE_RS16410.
- Glycylleucine + H2O <-> Glycine + L-leucine in the cytosol. Hydrolysis of Glycylleucine (EC 3.4.11.2), encoded by WWE_RS05695 or WWE_RS13165 or WWE_RS16410.
- Glycylphenylalanine + H2O <-> Glycine + L-phenylalanine in the cytosol. Hydrolysis of Glycylphenylalanine (EC 3.4.11.2), encoded by WWE_RS05695 or WWE_RS13165 or WWE_RS16410.
- Glycylproline + H2O <-> Glycine + L-proline in the cytosol. Hydrolysis of Prolylglycine (EC 3.4.13.18), encoded by WWE_RS05695 or WWE_RS13165 or WWE_RS16410.
- Glycyl-L-tyrosine + H2O <-> Glycine + L-tyrosine in the cytosol. Hydrolysis of Glycyl-L-tyrosine (EC 3.4.11.23), encoded by WWE_RS05695 or WWE_RS13165 or WWE_RS16410.
- Gly-Cys + H2O -> L-cysteine + Glycine in the cytosol. Gly-Cys aminopeptidase, encoded by WWE_RS05695 or WWE_RS13165 or WWE_RS16410.